AGORA2 Salmonella enterica subsp enterica serovar Agona str 14 E 05: O-glycan degradation
Organism: Salmonella enterica subsp enterica serovar Agona str 14 E 05
5 reactions and 4 genes.

1. GD1b synthase (GD1BS)
   CMP-N-acetyl-beta-neuraminate(2-) + ganglioside GM1 <-> CMP + GD1b + H+  (cytosol)
   Genes: SA14_RS20755 or WP_000348074.1

2. GD2 synthase (GD2S)
   N-Acetyl-D-galactosaminyl-1,4-beta-N-acetylneuraminyl-2,3-alpha-D- galactosyl-1,4-beta-D-glucosylceramide + CMP-N-acetyl-beta-neuraminate(2-) <-> CMP + GD2 + H+  (cytosol)
   Genes: WP_000348074.1 or SA14_RS20755

3. GQ1 synthase (GQ1S)
   CMP-N-acetyl-beta-neuraminate(2-) + GT1a <-> CMP + GQ1 + H+  (cytosol)
   Genes: SA14_RS20755 or WP_000348074.1

4. GT1b synthase (GT1BS)
   CMP-N-acetyl-beta-neuraminate(2-) + N-acetylneuraminosyl-D-galactosyl-N-acetyl-D-galactosaminyl-(N-acetylneuraminosyl)-D-galactosyl-D-glucosylceramide dianion <-> CMP + GT1b + H+  (cytosol)
   Genes: SA14_RS20755 or WP_000348074.1

5. Sialidase, Cytosol (Neu2) (NEU23)
   GT1b + H2O -> N-acetylneuraminate + GD1b  (cytosol)
   Genes: SA14_RS12410 or WP_000871527.1
   MetaNetX MNXR85310

Genes: SA14_RS20755, WP_000348074.1, SA14_RS12410, WP_000871527.1